Toluene degradation in Listeria monocytogenes serotype 1/2a str. 98-2035
Subsystem of 1196178.3 (emmamglass/PATHGENN), a genome-scale metabolic model of Listeria monocytogenes serotype 1/2a str. 98-2035. It holds 3 reactions and 2 genes.
The model file names no subsystems; reactions are grouped by the subsystem or pathway that their identifiers have in BiGG, VMH, KEGG or MetaCyc, so a group may be only a fragment of its pathway.
Identifiers like chiz:HQ393_15120 are KEGG genes, often of other species, which seem to stand in for this genome's matching genes.

1. Dienelactone Hydrolase, EC 3.1.1.45
   2-Chloro-5-methyl-cis-dienelactone + H2O <-> 2-Chloro-5-methylmaleylacetate + H+  (cytosol)
   Genes: chiz:HQ393_15120 or llu:AKJ09_01258

2. Dienelactone Hydrolase, EC 3.1.1.45
   3-Chloro-2-methylmaleylacetate + H+ -> 3-Chloro-2-methyldienelactone + H2O  (cytosol)
   Genes: chiz:HQ393_15120 or llu:AKJ09_01258

3. 4-Hydroxybenzaldehyde:NADP+ oxidoreductase, EC 1.2.1.7
   p-Hydroxybenzaldehyde + H2O + NADP -> NADPH + 2 H+ + 4-Hydroxybenzoate  (cytosol)